One subsystem of Pseudomonas putida KT2440 (brsynth/rptools), a genome-scale metabolic model of Pseudomonas putida KT2440: 3 reactions and 2 genes.

reaction | equation | compartment | EC | gene rule | PMID
R16FBD0E6 | L-valine + 2-oxoglutarate <=> 3-methyl-2-oxobutanoate + L-glutamate | cytoplasm | 2.6.1.42, 2.6.1.6 | Q88H54_PSEPK | -
R98D4EF19 | 2-oxoglutarate + L-alanine <=> pyruvate + L-glutamate | cytoplasm | 2.6.1.2 | - | -
R20F27F8B | D-alanine <=> L-alanine | cytoplasm | 5.1.1.1 | Q88CB2_PSEPK | -

Genes: Q88H54_PSEPK, Q88CB2_PSEPK

Subsystem: seed:Alanine biosynthesis